Lysine biosynthesis in Chlamydia pneumoniae
Subsystem of 83558.19 (emmamglass/Bacterial_Pathogens_GENRE_Database), a genome-scale metabolic model of Chlamydia pneumoniae. It holds 8 reactions and 8 genes.
The model file names no subsystems; reactions are grouped by the subsystem or pathway that their identifiers have in BiGG, VMH, KEGG or MetaCyc, so a group may be only a fragment of its pathway.
Identifiers like sik:K710_1617 are KEGG genes, often of other species, which seem to stand in for this genome's matching genes.

1. N-Succinyl-LL-2,6-diaminoheptanedioate amidohydrolase (rxn01973_c), EC 3.5.1.18
   N-Succinyl-L-2,6-diaminopimelate + H2O ⇌ Succinate + LL-2,6-Diaminopimelate  (cytosol)
   Genes: sik:K710_1617

2. Ll-Dap Aminotransferase (rxn24414_c), EC 2.6.1.83
   2-Oxoglutarate + LL-2,6-Diaminopimelate → tetrahydrodipicolinate + H2O + L-Glutamate + H+  (cytosol)
   Genes: cpt:CpB0515

3. (S)-2,3,4,5-tetrahydropyridine-2,6-dicarboxylate:NAD(P)+ oxidoreductase (rxn27816_c), EC 1.3.1.26
   NAD + tetrahydrodipicolinate ⇌ Dihydrodipicolinate + NADH + H+  (cytosol)
   Genes: cpn:CPn1047

4. (S)-2,3,4,5-tetrahydropyridine-2,6-dicarboxylate:NAD(P)+ oxidoreductase (rxn27815_c), EC 1.3.1.26
   NADP + tetrahydrodipicolinate ⇌ NADPH + H+ + Dihydrodipicolinate  (cytosol)
   Genes: cpn:CPn1047

5. DAPE (rxn27789_c), EC 5.1.1.7
   LL-2,6-Diaminopimelate ⇌ meso-2,6-Diaminopimelate  (cytosol)
   Genes: cpn:CPn0519

6. DAP-decarboxylase (rxn27788_c), EC 4.1.1.20
   meso-2,6-Diaminopimelate + H+ → CO2 + L-Lysine  (cytosol)
   Genes: caer:CSV91_01285

7. Udp-N-Acetylmuramoyl-L-Alanyl-D-Glutamate:(L)-Meso-2,6-Diaminoheptanedioate Gamma-Ligase (Adp-Forming) (rxn02011_c), EC 6.3.2.13
   ATP + meso-2,6-Diaminopimelate + UDP-N-acetylmuramoyl-L-alanyl-D-glutamate → UDP-N-acetylmuramoyl-L-alanyl-D-gamma-glutamyl-meso-2-6-diaminopimelate + ADP + Phosphate + H+  (cytosol)
   Genes: cpn:CPn0418

8. UDP-N-acetylmuramoyl-L-alanyl-D-glutamyl-meso-2,6-diaminopimeloyl-D-alanyl-D-alanine synthetase (rxn13914_c), EC 6.3.2.10, 6.3.2.15
   Ala-Ala + ATP + UDP-N-acetylmuramoyl-L-alanyl-D-gamma-glutamyl-meso-2-6-diaminopimelate ⇌ UDP-N-acetylmuramoyl-L-alanyl-D-glutamyl-6-carboxy-L-lysyl-D-alanyl- D-alanine + ADP + Phosphate + H+  (cytosol)
   Genes: net:Neut_0908 or cpn:CPn0899